# Cardiolipin Biosynthesis CL(16:1(11Z)/16:1(11Z)/16:1(11Z)/20:0) (PW012635)

Organism: Saccharomyces cerevisiae S288C
Source: YMDB

## Reactions of these enzymes among the pathway's metabolites
1. PA(16:1(11Z)/16:1(11Z)) + Hydrogen Ion + Cytidine triphosphate => Pyrophosphate + CDP-DG(16:1(11Z)/16:1(11Z)); enzyme: Phosphatidate cytidylyltransferase (CDS1), Phosphatidate cytidylyltransferase, mitochondrial (TAM41)
2. CDP-DG(16:1(11Z)/16:1(11Z)) + Glycerol 3-phosphate => PGP(16:1(11Z)/16:1(11Z)) + Hydrogen Ion + Cytidine monophosphate; enzyme: CDP-diacylglycerol--glycerol-3-phosphate 3-phosphatidyltransferase (PGS1)
3. PGP(16:1(11Z)/16:1(11Z)) + Water => Phosphate + PG(16:1(11Z)/16:1(11Z)); enzyme: Phosphatidylglycerophosphatase GEP4, mitochondrial (GEP4)
4. PG(16:1(11Z)/16:1(11Z)) + CDP-DG(16:1(11Z)/20:0) => Cytidine monophosphate + Hydrogen Ion + CL(16:1(11Z)/16:1(11Z)/16:1(11Z)/20:0); enzyme: Cardiolipin synthase (CRD1)
5. CL(16:1(11Z)/16:1(11Z)/16:1(11Z)/20:0) => 1-MLCL(0:0/16:0/16:0/16:0); enzyme: Cld1p (N1P9W4)
6. 2-MLCL(16:0/16:0/16:0/0:0) => CL(16:1(11Z)/16:1(11Z)/16:1(11Z)/20:0); enzyme: Taz1p (N1NWI7)

## Proteins
Probable 1-acyl-sn-glycerol-3-phosphate acyltransferase (SLC1, YDL052C, P33333); Glycerol-3-phosphate O-acyltransferase 1 (GPT1, YBL011W, P32784); Glycerol-3-phosphate O-acyltransferase 2 (GPT2, YKR067W, P36148); Lysophospholipid acyltransferase (ALE1, YOR175C, Q08548); CDP-diacylglycerol--glycerol-3-phosphate 3-phosphatidyltransferase (PGS1, YCL004W, P25578); Phosphatidate cytidylyltransferase (CDS1, YBR029C, P38221); Cardiolipin synthase (CRD1, YDL142C, Q07560); Lipase 5 (TGL5, YOR081C, Q12043); Lipase 4 (TGL4, YKR089C, P36165); Phosphatidylglycerophosphatase GEP4, mitochondrial (GEP4, YHR100C, P38812); Taz1p (N1NWI7); Cld1p (N1P9W4); Mitochondrial distribution and morphology protein 35 (MDM35, YKL053C-A, O60200); Mitochondrial distribution and morphology protein 10 (MDM10, YAL010C, P18409); Maintenance of mitochondrial morphology protein 1 (MMM1, YLL006W, P41800); Mitochondrial distribution and morphology protein 34 (MDM34, YGL219C, P53083); Phosphatidate cytidylyltransferase, mitochondrial (TAM41, YGR046W, P53230); Protein UPS1, mitochondrial (UPS1, YLR193C, Q05776); Lysophosphatidic acid:oleoyl-CoA acyltransferase 1 (LOA1, YPR139C, Q06508); Mitochondrial distribution and morphology protein 12 (MDM12, YOL009C, Q92328)

## Metabolites
Coenzyme A; Glycerol 3-phosphate; Pyrophosphate; LPA(16:0/0:0); Cytidine triphosphate; Palmityl-CoA; Dihydroxyacetone phosphate; Cytidine monophosphate; NADPH; NADP; hexadec-2-enoyl-CoA; palmitoyl-CoA; hydron; water; phosphate; PA(16:0/16:1(9Z)); CL(16:1(11Z)/16:1(11Z)/16:1(11Z)/20:0); 1-MLCL(0:0/16:0/16:0/16:0); 2-MLCL(16:0/16:0/16:0/0:0); CDP-DG(16:1(11Z)/16:1(11Z)); CDP-DG(16:1(11Z)/20:0); PA(16:1(11Z)/16:1(11Z)); PGP(16:1(11Z)/16:1(11Z)); PG(16:1(11Z)/16:1(11Z)); Glycerone phosphate